One subsystem of AGORA2 Staphylococcus aureus PPUKM 775 2009, a genome-scale metabolic model of Staphylococcus aureus PPUKM 775 2009, version 2.01: 7 reactions and 10 genes.

reaction | equation | compartment | EC | gene rule | PMID
4-hydroxy-tetrahydrodipicolinate synthase | L-Aspartate 4-semialdehyde + Pyruvate ⇌ 4-hydroxy-tetrahydrodipicolinate + Water + proton | cytosol | - | 1235278.3.1323.peg or 1235278.3.1324.peg | -
4-hydroxy-tetrahydrodipicolinate reductase | 4-hydroxy-tetrahydrodipicolinate + proton + Nicotinamide adenine dinucleotide - reduced ⇌ Water + Nicotinamide adenine dinucleotide + 2,3,4,5-Tetrahydrodipicolinate | cytosol | - | 1235278.3.1325.peg | -
L,L-diaminopimelate aminotransferase (irreversible) | L-glutamate + Water + proton + 2,3,4,5-Tetrahydrodipicolinate → LL-2,6-Diaminoheptanedioate + 2-Oxoglutarate | cytosol | - | 1235278.3.1326.peg | -
diaminopimelate epimerase | LL-2,6-Diaminoheptanedioate ⇌ meso-2,6-Diaminoheptanedioate | cytosol | 5.1.1.7 | C769_RS0106480 | -
diaminopimelate decarboxylase | meso-2,6-Diaminoheptanedioate + proton → Carbon dioxide + L-lysine | cytosol | 4.1.1.20 | 1235278.3.1261_21.peg or 1235278.3.1667_21.peg | -
Acetyl-L,L-diaminopimelate aminotransferase | 2-Oxoglutarate + N6-Acetyl-LL-2,6-diaminoheptanedioate ⇌ N Acetyl L 2 amino 6 oxopimelate + L-glutamate | cytosol | 2.6.1.- | 1235278.3.1327.peg or 1235278.3.604.peg | -
N-acetyl-L,L-diaminopimelate deacetylase irreversible | Water + N6-Acetyl-LL-2,6-diaminoheptanedioate → LL-2,6-Diaminoheptanedioate + Acetate | cytosol | - | 1235278.3.1328_18.peg | -

Genes: 1235278.3.1326.peg, 1235278.3.1325.peg, 1235278.3.1323.peg, 1235278.3.1324.peg, 1235278.3.1327.peg, 1235278.3.604.peg, 1235278.3.1328_18.peg, 1235278.3.1261_21.peg, 1235278.3.1667_21.peg, C769_RS0106480

Subsystem: Lysine metabolism